Cell wall biosynthesis in Mycobacterium abscessus subsp bolletii 50594
Subsystem of AGORA2 Mycobacterium abscessus subsp bolletii 50594, a genome-scale metabolic model of Mycobacterium abscessus subsp bolletii 50594, version 2.01. It holds 56 reactions and 21 genes.
Reactions are grouped by the subsystem they have in other AGORA2 strains.

1. CDP-glycerol polyglycerophosphate glycerophosphotransferase
   N-Acetyl-beta-D-mannosaminyl-1,4-N-acetyl-D- glucosaminyldiphosphoundecaprenol + 45 CDPglycerol ⇌ 45 CMP + 45 H+ + Prenol-45n teichoic acid  (cytoplasm)

2. D-alanine-polyphosphoribitol ligase
   45 D-alanine + 45 ATP + Prenol-45n teichoic acid → 45 AMP + 45 H2O + 45 Diphosphate + Prenol-45n teichoic acid-alanine substituted  (cytoplasm)

3. Teichoic acid D-alanine substituted export
   Peptidoglycan polymer (n-1 subunits) + Prenol-45n teichoic acid-alanine substituted ⇌ glycerol teichoic acid (n=45), linked, D-ala substituted + Undecaprenyl phosphate  (cytoplasm)

4. UDP-N-acetylglucosamine:undecaprenylphosphate N-acetylglucosamine -1-phosphate transferase, EC 2.7.8.33
   UDP-N-acetyl-alpha-D-glucosamine(2-) + Undecaprenyl phosphate → UMP + Undecaprenyl diphospho N-acetyl-glucosamine  (cytoplasm)
   Genes: MASS_RS07505

5. Minor teichoic acid synthesis (n=30)
   H2O + 30 UDP-N-acetyl-D-galactosamine(2-) + 30 UDPglucose ⇌ minor teichoic acid (acetylgalactosamine glucose phosphate, n=30) + 30 UDP + 30 UMP  (cytoplasm)

6. phospho-N-acetylmuramoyl-pentapeptide-transferase (gamma-glutamate), EC 2.7.8.13
   UDP-N-acetylmuramoyl-L-alanyl-gamma-D-glutamyl-L-lysyl-D-alanyl-D-alanine + Undecaprenyl phosphate → Undecaprenyl-diphospho-N-acetylmuramoyl-L-alanyl-gamma-D-glutamyl-L-lysyl-D-alanyl-D-alanine + UMP  (cytoplasm)
   Genes: MASS_RS10320

7. UDP-N-acetylglucosamine-N-acetylmuramyl-(pentapeptide)pyrophosphoryl-undecaprenol N-acetylglucosamine transferase, EC 2.4.1.227
   Undecaprenyl-diphospho-N-acetylmuramoyl-L-alanyl-gamma-D-glutamyl-L-lysyl-D-alanyl-D-alanine + UDP-N-acetyl-alpha-D-glucosamine(2-) → H+ + Undecaprenyl-diphospho-N-acetylmuramoyl-(N-acetylglucosamine)-L-alanyl-gamma-D-glutamyl-L-lysyl-D-alanyl-D-alanine + UDP  (cytoplasm)
   Genes: MASS_RS10335

8. glutamine synthetase (uaaGgla), EC 6.3.1.2
   ATP + Ammonium + Undecaprenyl-diphospho-N-acetylmuramoyl-(N-acetylglucosamine)-L-alanyl-gamma-D-glutamyl-L-lysyl-D-alanyl-D-alanine → ADP + H+ + phosphate + Undecaprenyl-diphospho-N-acetylmuramoyl-(N-acetylglucosamine)-L-alanyl-D-isoglutaminyl-L-lysyl-D-alanyl-D-alanine  (cytoplasm)
   Genes: MASS_RS09970 or MASS_RS09905

9. phospho-N-acetylmuramoyl-pentapeptide-transferase (meso-2,6-diaminopimelate), EC 2.7.8.13
   Undecaprenyl phosphate + UDP-N-acetylmuramoyl-L-alanyl-D-glutamyl-meso-2,6-diaminopimeloyl-D-alanyl-D-alanine → Undecaprenyl-diphospho-N-acetylmuramoyl-L-alanyl-D-glutamyl-meso-2,6-diaminopimeloyl-D-alanyl-D-alanine + UMP  (cytoplasm)
   Genes: MASS_RS10320

10. UDP-N-acetylglucosamine-N-acetylmuramyl-(pentapeptide)pyrophosphoryl-undecaprenol N-acetylglucosamine transferase, EC 2.4.1.227
   UDP-N-acetyl-alpha-D-glucosamine(2-) + Undecaprenyl-diphospho-N-acetylmuramoyl-L-alanyl-D-glutamyl-meso-2,6-diaminopimeloyl-D-alanyl-D-alanine → H+ + Undecaprenyl-diphospho-N-acetylmuramoyl-(N-acetylglucosamine)-L-ala-D-glu-meso-2,6-diaminopimeloyl-D-ala-D-ala + UDP  (cytoplasm)
   Genes: MASS_RS10335

11. glutamine synthetase (uaagmda), EC 6.3.1.2
   ATP + Ammonium + Undecaprenyl-diphospho-N-acetylmuramoyl-(N-acetylglucosamine)-L-ala-D-glu-meso-2,6-diaminopimeloyl-D-ala-D-ala → ADP + H+ + phosphate + Undecaprenyl-diphospho-N-acetylmuramoyl-(N-acetylglucosamine)-L-alanyl-D-glutaminyl-meso-2,6-diaminopimeloyl-D-alanyl-D-alanine  (cytoplasm)
   Genes: MASS_RS09970 or MASS_RS09905

12. Peptidoglycan subunit synthesis
   Peptidoglycan polymer (n-1 subunits) + H+ + Undecaprenyl-diphospho-N-acetylmuramoyl-(N-acetylglucosamine)-L-ala-D-glu-meso-2,6-diaminopimeloyl-D-ala-D-ala → Peptidoglycan polymer (n subunits) + CO2 + Undecaprenyl diphosphate  (cytoplasm)
   Genes: MASS_RS24795 or MASS_RS02345

13. undecaprenyl-diphosphatase, EC 3.6.1.27
   H2O + Undecaprenyl diphosphate → H+ + phosphate + Undecaprenyl phosphate  (cytoplasm)
   Genes: MASS_RS10520

14. Teichoic acid glucose substituted export
   Peptidoglycan polymer (n-1 subunits) + Prenol-45n teichoic acid-glucose substituted ⇌ glycerol teichoic acid (n=45), linked, glucose substituted + Undecaprenyl phosphate  (cytoplasm)

15. Teichoic acid unsubstituted export
   Peptidoglycan polymer (n-1 subunits) + Prenol-45n teichoic acid ⇌ glycerol teichoic acid (n=45), linked, unsubstituted + Undecaprenyl phosphate  (cytoplasm)

16. Polyglycerol-phosphate alpha-glucosyltransferase
   Prenol-45n teichoic acid + 45 UDPglucose ⇌ 45 H+ + Prenol-45n teichoic acid-glucose substituted + 45 UDP  (cytoplasm)
   Genes: MASS_RS10185

17. Ethanolamine ammonia-lyase, EC 4.3.1.7
   Ethanolamine → Acetaldehyde + Ammonium  (cytoplasm)
   Genes: MASS_RS19500 or MASS_RS13980 or MASS_RS13975 or MASS_RS19495

18. glucosamine-1-phosphate N-acetyltransferase, EC 2.3.1.157
   Acetyl-CoA + D-Glucosamine 1-phosphate → N-Acetyl-D-glucosamine 1-phosphate + CoA + H+  (cytoplasm)
   Genes: 1303024.3.1215_5_4.peg

19. glutamine synthetase (uaaAgld), EC 6.3.1.2
   ATP + Ammonium + Undecaprenyl-diphospho-N-acetylmuramoyl-(N-acetylglucosamine)-L-alanyl-D-glutamyl-L-lysyl-D-alanyl-D-alanine → ADP + H+ + phosphate + Undecaprenyl-diphospho-N-acetylmuramoyl-(N-acetylglucosamine)-L-alanyl-D-glutaminyl-L-lysyl-D-alanyl-D-alanine  (cytoplasm)
   Genes: MASS_RS09905 or MASS_RS09970

20. isoheptadecanoyl-UDP-glucosyltransferase (monoglucosyl)
   1,2-Diisoheptadecanoyl-sn-glycerol + UDPglucose ⇌ H+ + Monoglucosyl-1,2 diisoheptadecanoylglycerol + UDP  (cytoplasm)

21. isoheptadecanoyl-UDP-glucosyltransferase (diglucosyl)
   Monoglucosyl-1,2 diisoheptadecanoylglycerol + UDPglucose ⇌ Diglucosyl-1,2 diisoheptadecanoylglycerol + H+ + UDP  (cytoplasm)

22. isoheptadecanoyl-lipoteichoic acid synthesis (n=24), linked, unsubstituted, EC 2.7.8.12
   24 CDPglycerol + Diglucosyl-1,2 diisoheptadecanoylglycerol ⇌ 24 CMP + 24 H+ + Isoheptadecanoyllipoteichoic acid (n=24), linked, unsubstituted  (cytoplasm)

23. Isoheptadecanoyl-lipoteichoic acid synthesis n=24 linked glucose substituted
   Isoheptadecanoyllipoteichoic acid (n=24), linked, unsubstituted + 24 UDPglucose ⇌ 24 H+ + Isoheptadecanoyllipoteichoic acid (n=24), linked, glucose substituted + 24 UDP  (cytoplasm)
   Genes: MASS_RS10185

24. Isoheptadecanoyl-lipoteichoic acid synthesis n=24 unlinked D-alanine substituted
   24 D-alanine + 24 ATP + Isoheptadecanoyllipoteichoic acid (n=24), linked, unsubstituted → 24 AMP + 24 H2O + Isoheptadecanoyllipoteichoic acid (n=24), linked, D-alanine substituted + 24 Diphosphate  (cytoplasm)

25. isoheptadecanoyl-lipoteichoic acid synthesis (n=24), linked, N-acetylglucosamine substituted, EC 2.7.8.-
   Isoheptadecanoyllipoteichoic acid (n=24), linked, unsubstituted + 24 UDP-N-acetyl-alpha-D-glucosamine(2-) ⇌ 24 H+ + Isoheptadecanoyllipoteichoic acid (n=24), linked, N-acetyl-D-glucosamine + 24 UDP  (cytoplasm)
   Genes: MASS_RS07505

26. phosphoglucosamine mutase, EC 5.4.2.10
   D-Glucosamine 1-phosphate ⇌ D-Glucosamine 6-phosphate  (cytoplasm)
   Genes: 1303024.3.3850_3.peg

27. Stearoyl-UDP-glucosyltransferase monoglucosyl
   1,2-Diacyl-sn-glycerol (dioctadecanoyl, n-C18:0) + UDPglucose → H+ + Monoglucosyl-1,2 distearoylglycerol + UDP  (cytoplasm)

28. Stearoyl-UDP-glucosyltransferase diglucosyl
   Monoglucosyl-1,2 distearoylglycerol + UDPglucose → Diglucosyl-1,2 distearoylglycerol + H+ + UDP  (cytoplasm)

29. stearoyl-lipoteichoic acid synthesis (n=24), linked, unsubstituted, EC 2.7.8.12
   24 CDPglycerol + Diglucosyl-1,2 distearoylglycerol ⇌ 24 CMP + 24 H+ + Stearoyllipoteichoic acid (n=24), linked, unsubstituted  (cytoplasm)

30. Stearoyl-lipoteichoic acsd synthesis n=24 linked glucose substituted
   Stearoyllipoteichoic acid (n=24), linked, unsubstituted + 24 UDPglucose ⇌ 24 H+ + Stearoyllipoteichoic acid (n=24), linked, glucose substituted + 24 UDP  (cytoplasm)
   Genes: MASS_RS10185

31. Stearoyl-lipoteichoic acid synthesis n=24 unlinked D-alanine substituted
   24 D-alanine + 24 ATP + Stearoyllipoteichoic acid (n=24), linked, unsubstituted → 24 AMP + 24 H2O + 24 Diphosphate + Stearoyllipoteichoic acid (n=24), linked, D-alanine substituted  (cytoplasm)

32. stearoyl-lipoteichoic acid synthesis (n=24), linked, N-acetylglucosamine substituted, EC 2.7.8.-
   Stearoyllipoteichoic acid (n=24), linked, unsubstituted + 24 UDP-N-acetyl-alpha-D-glucosamine(2-) ⇌ 24 H+ + Stearoyllipoteichoic acid (n=24), linked, N-acetyl-D-glucosamine + 24 UDP  (cytoplasm)
   Genes: MASS_RS07505

33. DTDP-4-Dehydrorhamnose 3, 5-Epimerase, EC 5.1.3.13
   dTDP-4-dehydro-6-deoxy-alpha-D-glucose(2-) → dTDP-4-dehydro-6-deoxy-L-mannose(2-)  (cytoplasm)
   Genes: MASS_RS19265

34. anteisoheptadecanoyl-lipoteichoic acid synthesis (n=24), linked, unsubstituted, EC 2.7.8.12
   24 CDPglycerol + Diglucosyl-1,2 dianteisoheptadecanoylglycerol ⇌ Anteisoheptadecanoyllipoteichoic acid (n=24), linked, unsubstituted + 24 CMP + 24 H+  (cytoplasm)

35. Anteisoheptadecanoyl-lipoteichoic acid synthesis n=24 linked glucose substituted
   Anteisoheptadecanoyllipoteichoic acid (n=24), linked, unsubstituted + 24 UDPglucose ⇌ Anteisoheptadecanoyllipoteichoic acid (n=24), linked, glucose substituted + 24 H+ + 24 UDP  (cytoplasm)
   Genes: MASS_RS10185

36. Anteisoheptadecanoyl-lipoteichoic acid synthesis n=24 unlinked D-alanine substituted
   Anteisoheptadecanoyllipoteichoic acid (n=24), linked, unsubstituted + 24 D-alanine + 24 ATP → Anteisoheptadecanoyllipoteichoic acid (n=24), linked, D-alanine substituted + 24 AMP + 24 H2O + 24 Diphosphate  (cytoplasm)

37. anteisoheptadecanoyl-lipoteichoic acid synthesis (n=24), linked, N-acetylglucosamine substituted, EC 2.7.8.-
   Anteisoheptadecanoyllipoteichoic acid (n=24), linked, unsubstituted + 24 UDP-N-acetyl-alpha-D-glucosamine(2-) ⇌ Anteisoheptadecanoyllipoteichoic acid (n=24), linked, N-acetyl-D-glucosamine + 24 H+ + 24 UDP  (cytoplasm)
   Genes: MASS_RS07505

38. Myristoyl-lipoteichoic acid synthesis n=24 linked glucose substituted
   Myristoyllipoteichoic acid (n=24), linked, unsubstituted + 24 UDPglucose ⇌ 24 H+ + Myristoyllipoteichoic acid (n=24), linked, glucose substituted + 24 UDP  (cytoplasm)
   Genes: MASS_RS10185

39. Palmitoyl-lipoteichoic acid synthesis n=24 linked glucose substituted
   Palmitoyllipoteichoic acid (n=24), linked, unsubstituted + 24 UDPglucose ⇌ 24 H+ + Palmitoyllipoteichoic acid (n=24), linked, glucose substituted + 24 UDP  (cytoplasm)
   Genes: MASS_RS10185

40. Anteisopentadecanoyl-lipoteichoic acid synthesis n=24 linked glucose substituted
   Anteisopentadecanoyllipoteichoic acid (n=24), linked, unsubstituted + 24 UDPglucose ⇌ Anteisopentadecanoyllipoteichoic acid (n=24), linked, glucose substituted + 24 H+ + 24 UDP  (cytoplasm)
   Genes: MASS_RS10185

41. Isotetradecanoyl-lipoteichoic acid synthesis n=24 linked glucose substituted
   Isotetradecanoyllipoteichoic acid (n=24), linked, unsubstituted + 24 UDPglucose ⇌ 24 H+ + Isotetradecanoyllipoteichoic acid (n=24), linked, glucose substituted + 24 UDP  (cytoplasm)
   Genes: MASS_RS10185

42. Isopentadecanoyl-lipoteichoic acid synthesis n=24 linked glucose substituted
   Isopentadecanoyllipoteichoic acid (n=24), linked, unsubstituted + 24 UDPglucose ⇌ 24 H+ + Isopentadecanoyllipoteichoic acid (n=24), linked, glucose substituted + 24 UDP  (cytoplasm)
   Genes: MASS_RS10185

43. Isohexadecanoyl-lipoteichoic acid synthesis n=24 linked glucose substituted
   Isohexadecanoyllipoteichoic acid (n=24), linked, unsubstituted + 24 UDPglucose ⇌ 24 H+ + Isohexadecanoyllipoteichoic acid (n=24), linked, glucose substituted + 24 UDP  (cytoplasm)
   Genes: MASS_RS10185

44. myristoyl-lipoteichoic acid synthesis (n=24), linked, N-acetylglucosamine substituted, EC 2.7.8.-
   Myristoyllipoteichoic acid (n=24), linked, unsubstituted + 24 UDP-N-acetyl-alpha-D-glucosamine(2-) ⇌ 24 H+ + Myristoyllipoteichoic acid (n=24), linked, N-acetyl-D-glucosamine + 24 UDP  (cytoplasm)
   Genes: MASS_RS07505

45. palmitoyl-lipoteichoic acid synthesis (n=24), linked, N-acetylglucosamine substituted, EC 2.7.8.-
   Palmitoyllipoteichoic acid (n=24), linked, unsubstituted + 24 UDP-N-acetyl-alpha-D-glucosamine(2-) ⇌ 24 H+ + Palmitoyllipoteichoic acid (n=24), linked, N-acetyl-D-glucosamine + 24 UDP  (cytoplasm)
   Genes: MASS_RS07505

46. anteisopentadecanoyl-lipoteichoic acid synthesis (n=24), linked, N-acetylglucosamine substituted, EC 2.7.8.-
   Anteisopentadecanoyllipoteichoic acid (n=24), linked, unsubstituted + 24 UDP-N-acetyl-alpha-D-glucosamine(2-) ⇌ Anteisopentadecanoyllipoteichoic acid (n=24), linked, N-acetyl-D-glucosamine + 24 H+ + 24 UDP  (cytoplasm)
   Genes: MASS_RS07505

47. isotetradecanoyl-lipoteichoic acid synthesis (n=24), linked, N-acetylglucosamine substituted, EC 2.7.8.-
   Isotetradecanoyllipoteichoic acid (n=24), linked, unsubstituted + 24 UDP-N-acetyl-alpha-D-glucosamine(2-) ⇌ 24 H+ + Isotetradecanoyllipoteichoic acid (n=24), linked, N-acetyl-D-glucosamine + 24 UDP  (cytoplasm)
   Genes: MASS_RS07505

48. isopentadecanoyl-lipoteichoic acid synthesis (n=24), linked, N-acetylglucosamine substituted, EC 2.7.8.-
   Isopentadecanoyllipoteichoic acid (n=24), linked, unsubstituted + 24 UDP-N-acetyl-alpha-D-glucosamine(2-) ⇌ 24 H+ + Isopentadecanoyllipoteichoic acid (n=24), linked, N-acetyl-D-glucosamine + 24 UDP  (cytoplasm)
   Genes: MASS_RS07505

49. isohexadecanoyl-lipoteichoic acid synthesis (n=24), linked, N-acetylglucosamine substituted, EC 2.7.8.-
   Isohexadecanoyllipoteichoic acid (n=24), linked, unsubstituted + 24 UDP-N-acetyl-alpha-D-glucosamine(2-) ⇌ 24 H+ + Isohexadecanoyllipoteichoic acid (n=24), linked, N-acetyl-D-glucosamine + 24 UDP  (cytoplasm)
   Genes: MASS_RS07505

50. UDP-N-acetylenolpyruvoylglucosamine reductase, EC 1.1.1.158
   H+ + NADPH + UDP-N-acetyl-3-O-(1-carboxyvinyl)-D-glucosamine → NADP+ + UDP-N-acetylmuramate  (cytoplasm)
   Genes: MASS_RS27235

51. UDP-N-acetylmuramoyl-L-alanine synthetase, EC 6.3.2.8
   L-alanine + ATP + UDP-N-acetylmuramate → ADP + H+ + phosphate + UDP-N-acetylmuramoyl-L-alanine  (cytoplasm)
   Genes: MASS_RS10340

52. UDP-N-acetylmuramoyl-L-alanyl-D-glutamate synthetase, EC 6.3.2.9
   ATP + D-Glutamate + UDP-N-acetylmuramoyl-L-alanine → ADP + H+ + phosphate + UDP-N-acetylmuramoyl-L-alanyl-D-glutamate  (cytoplasm)
   Genes: MASS_RS10325

53. UDP-N-acetylmuramoyl-L-alanyl-D-glutamyl-meso-2,6-diaminopimelate synthetase, EC 6.3.2.13
   meso-2,6-Diaminoheptanedioate + ATP + UDP-N-acetylmuramoyl-L-alanyl-D-glutamate → ADP + H+ + phosphate + UDP-N-acetylmuramoyl-L-alanyl-D-gamma-glutamyl-meso-2,6-diaminopimelate  (cytoplasm)
   Genes: MASS_RS10310

54. UDP-N-acetylmuramoyl-L-alanyl-D-glutamyl-meso-2,6-diaminopimeloyl-D-alanyl-D-alanine synthetase, EC 6.3.2.15
   D-Alanyl-D-alanine + ATP + UDP-N-acetylmuramoyl-L-alanyl-D-gamma-glutamyl-meso-2,6-diaminopimelate → ADP + H+ + phosphate + UDP-N-acetylmuramoyl-L-alanyl-D-glutamyl-meso-2,6-diaminopimeloyl-D-alanyl-D-alanine  (cytoplasm)

55. Undecaprenyl diphosphate synthase, EC 2.5.1.31
   Farnesyl diphosphate + 8 Isopentenyl diphosphate → 8 Diphosphate + Undecaprenyl diphosphate  (cytoplasm)

56. URFGTT, EC 2.1.1.-
   2-Octaprenyl-6-methoxy-1,4-benzoquinone + S-Adenosyl-L-methionine → 2-Octaprenyl-3-methyl-6-methoxy-1,4-benzoquinone + S-Adenosyl-L-homocysteine + H+  (cytoplasm)
   Genes: 1303024.3.4032_13.peg

Genes: MASS_RS07505, MASS_RS19500, MASS_RS13980, MASS_RS13975, MASS_RS19495, 1303024.3.1215_5_4.peg, MASS_RS09905, MASS_RS09970, MASS_RS10320, MASS_RS24795, MASS_RS02345, 1303024.3.3850_3.peg, MASS_RS10185, MASS_RS19265, MASS_RS10310, MASS_RS10335, MASS_RS10325, MASS_RS10340, MASS_RS27235, MASS_RS10520, 1303024.3.4032_13.peg